Fischerella-sp-NIES-3754 (paromita98/RECONSTRUCTION-OF-GENOME-SCALE-METABOLIC-MODEL): ergothioneine biosynthesis I (bacteria)
Organism: an organism or community that the file does not name
3 reactions and 2 genes.

1. L-Glutamate:L-cysteine gamma-ligase (ADP-forming), EC 6.3.2.2
   ATP + L-Glutamate + L-Cysteine → Phosphate + H+ + ADP + gamma-Glutamylcysteine  (cytosol)
   Genes: NZ_AP017305_1_5071733_5070606

2. S-Adenosyl-L-methionine:Nalpha,Nalpha-dimethyl-L-histidine Nalpha-methyltransferase, EC 2.1.1.44
   H+ + S-Adenosyl-homocysteine + Hercynine → S-Adenosyl-L-methionine + Nalpha,Nalpha-Dimethyl-L-histidine  (cytosol)
   Genes: NZ_AP017305_1_4366132_4367034

3. S-adenosyl-L-methionine:L-histidine Nalpha-methyltransferase, EC 2.1.1.44
   3 S-Adenosyl-L-methionine + L-Histidine ⇌ 3 H+ + 3 S-Adenosyl-homocysteine + Hercynine  (cytosol)
   Genes: NZ_AP017305_1_4366132_4367034

Genes: NZ_AP017305_1_5071733_5070606, NZ_AP017305_1_4366132_4367034